Ubiquinone and other terpenoid-quinone biosynthesis in Parabacteroides distasonis CL09T03C24
Subsystem of AGORA2 Parabacteroides distasonis CL09T03C24, a genome-scale metabolic model of Parabacteroides distasonis CL09T03C24, version 2.01. It holds 22 reactions and 12 genes.
Reactions are grouped by the subsystem they have in other AGORA2 strains.

- chorismate → 4-hydroxybenzoate + Pyruvate in the cytoplasm. Chorismate pyruvate lyase (EC 4.1.3.40), no gene assigned.
- 4-hydroxybenzoate + all-trans-Octaprenyl diphosphate → 3-Octaprenyl-4-hydroxybenzoate + Diphosphate in the cytoplasm. Hydroxybenzoate octaprenyltransferase (EC 2.5.1.39), no gene assigned.
- 3-Octaprenyl-4-hydroxybenzoate + H+ → 2-Octaprenylphenol + CO2 in the cytoplasm. Octaprenyl-hydroxybenzoate decarboxylase (EC 4.1.1.-), encoded by FQN59_RS21210.
- 2-Octaprenylphenol + 2 ATP + 3 H2O + NAD+ → 2-Octaprenyl-6-hydroxyphenol + 2 ADP + 3 H+ + NADH + 2 phosphate in the cytoplasm. 2-Octaprenylphenol hydroxylase (anaerobic), no gene assigned.
- 2-Octaprenyl-6-hydroxyphenol + S-Adenosyl-L-methionine → 2-Octaprenyl-6-methoxyphenol + S-Adenosyl-L-homocysteine + H+ in the cytoplasm. 2-octaprenyl-6-hydroxyphenol methylase (EC 2.1.1.222, 2.1.1.64), no gene assigned.
- 2-Octaprenyl-6-methoxyphenol + 2 ATP + 3 H2O + NAD+ → 2-Octaprenyl-6-methoxy-1,4-benzoquinol + 2 ADP + 3 H+ + NADH + 2 phosphate in the cytoplasm. 2-octaprenyl-6-methoxyphenol hydroxylase (anaerobic) (EC 1.14.13.-), no gene assigned.
- 2-Octaprenyl-6-methoxy-1,4-benzoquinol + S-Adenosyl-L-methionine → 2-Octaprenyl-3-methyl-6-methoxy- 1,4-benzoquinol + S-Adenosyl-L-homocysteine + H+ in the cytoplasm. 2-Octaprenyl-6-methoxy-benzoquinol methylase (EC 2.1.1.201), no gene assigned.
- 2-Octaprenyl-3-methyl-6-methoxy- 1,4-benzoquinol + 2 ATP + 3 H2O + NAD+ → 2-Octaprenyl-3-methyl-5-hydroxy-6-methoxy-1,4-benzoquinol + 2 ADP + 3 H+ + NADH + 2 phosphate in the cytoplasm. 2-Octaprenyl-3-methyl-6-methoxy-1,4-benzoquinol hydroxylase (anaerobic) (EC 1.14.13.-), no gene assigned.
- 2-Octaprenyl-3-methyl-5-hydroxy-6-methoxy-1,4-benzoquinol + S-Adenosyl-L-methionine → S-Adenosyl-L-homocysteine + H+ + Ubiquinol-8 in the cytoplasm. 3-Dimethylubiquinonol 3-methyltransferase (EC 2.1.1.64), no gene assigned.
- S-Adenosyl-L-methionine + Demethylphylloquinone ⇌ S-Adenosyl-L-homocysteine + H+ + phylloquinone in the cytoplasm. 2-heptaprenyl-1,4-naphthoquinone methyltransferase (EC 2.1.1.163) (EC 2.1.1.-), encoded by HMPREF1059_RS21335.
- chorismate ⇌ Isochorismate in the cytoplasm. isochorismate synthase (EC 5.4.99.6), encoded by 999417.3.125.peg.
- 2-Oxoglutarate + H+ + Isochorismate → 2-Succinyl-5-enolpyruvyl-6-hydroxy-3-cyclohexene-1-carboxylate + CO2 in the cytoplasm. 2-succinyl-5-enolpyruvyl-6-hydroxy-3-cyclohexene-1-carboxylic-acid synthase (EC 2.2.1.9), encoded by 999417.3.124.peg.
- 2-Succinyl-5-enolpyruvyl-6-hydroxy-3-cyclohexene-1-carboxylate → 2-Succinyl-6-hydroxy-2,4-cyclohexadiene-1-carboxylate + Pyruvate in the cytoplasm. 2-succinyl-6-hydroxy-2,4-cyclohexadiene-1-carboxylate synthase (EC 4.2.99.20), encoded by 999417.3.126.peg or 999417.3.127.peg.
- 2-Succinyl-6-hydroxy-2,4-cyclohexadiene-1-carboxylate → H2O + o-Succinylbenzoate in the cytoplasm. O-succinylbenzoate-CoA synthase (EC 4.2.1.-), encoded by 999417.3.122.peg.
- ATP + CoA + o-Succinylbenzoate → AMP + Diphosphate + O-Succinylbenzoyl-CoA in the cytoplasm. o-succinylbenzoate-CoA ligase (EC 6.2.1.26), encoded by 999417.3.121.peg.
- H+ + O-Succinylbenzoyl-CoA → 1,4-Dihydroxy-2-naphthoyl-CoA + H2O in the cytoplasm. 1,4-dihydroxy-2-naphthoyl-CoA synthase, encoded by HMPREF1059_RS00615.
- O-Succinylbenzoyl-CoA → CoA + 1,4-Dihydroxy-2-naphthoate in the cytoplasm. naphthoate synthase (EC 4.1.3.36), encoded by 999417.3.123.peg.
- 1,4-Dihydroxy-2-naphthoate + Phytyl diphosphate ⇌ CO2 + Demethylphylloquinone + H+ + Diphosphate in the cytoplasm. 1,4-dihydroxy-2-naphthoate octaprenyltransferase (EC 2.5.1.74), encoded by WP_005867998.1.
- 1,4-Dihydroxy-2-naphthoate + all-trans-Octaprenyl diphosphate → 2-Demethylmenaquinone 8 + CO2 + H+ + Diphosphate in the cytoplasm. 1,4-dihydroxy-2-naphthoate octaprenyltransferase, encoded by 999417.3.3872.peg.
- 2-Demethylmenaquinone 8 + S-Adenosyl-L-methionine → S-Adenosyl-L-homocysteine + H+ + Menaquinone 8 in the cytoplasm. S-adenosylmethione:2-demthylmenaquinone methyltransferase (menaquinone 8), encoded by HMPREF1059_RS21335.
- 1,4-Dihydroxy-2-naphthoate + H+ + all-trans-Octaprenyl diphosphate → 2-Demethylmenaquinol 8 + CO2 + Diphosphate in the cytoplasm. 1,4-dihydroxy-2-naphthoate octaprenyltransferase (EC 2.5.1.74), encoded by WP_005867998.1.
- 2-Demethylmenaquinol 8 + S-Adenosyl-L-methionine → S-Adenosyl-L-homocysteine + H+ + Menaquinol 8 in the cytoplasm. S-adenosylmethione:2-demthylmenaquinole methyltransferase (menaquinone 8) (EC 2.1.1.163), no gene assigned.

Genes: HMPREF1059_RS21335, WP_005867998.1, 999417.3.3872.peg, HMPREF1059_RS00615, 999417.3.125.peg, 999417.3.123.peg, FQN59_RS21210, 999417.3.124.peg, 999417.3.126.peg, 999417.3.127.peg, 999417.3.121.peg, 999417.3.122.peg